Organism: Enterobacter asburiae
Category: Metabolite Pathway / Metabolic
Propagated by homology from SMP0653520

Summary
The metabolism of 1-Acyl-sn-glycero-3-phosphoethanolamine compounds represents a tightly coordinated sequence of biosynthetic and degradative processes that connect lipid metabolism with central carbon pathways such as glycolysis. The pathway typically begins with the formation of glycerol 3-phosphate, generated through the NADPH-dependent reduction of dihydroxyacetone phosphate (DHAP) by glycerol-3-phosphate dehydrogenase, linking the lipid pathway to glycolytic intermediates. This glycerol 3-phosphate then serves as a foundational scaffold for phospholipid biosynthesis. In the first acylation step, glycerol-3-phosphate acyltransferase transfers an acyl group from a corresponding acyl-CoA (such as lauroyl-, myristoyl-, or palmitoyl-CoA) to the sn-1 position, producing a lysophosphatidic acid (LysoPA) species. A second acyl chain, typically unsaturated, is added at the sn-2 position by 1-acylglycerol-3-phosphate O-acyltransferase, forming a fully acylated phosphatidic acid (PA). This PA is then activated by CDP-diglyceride synthetase using cytidine triphosphate (CTP) to yield CDP-diacylglycerol (CDP-DG), a key intermediate in the biosynthesis of phospholipids. Through the action of phosphatidylserine synthase, L-serine is incorporated to form phosphatidylserine (PS), which is subsequently decarboxylated by phosphatidylserine decarboxylase to produce phosphatidylethanolamine (PE). This PE can then undergo N-acylation of its ethanolamine headgroup, catalyzed by phospholipase A1, which transfers an additional acyl group (often saturated) from an acyl-CoA to form 1-Acyl-sn-glycero-3-phosphoethanolamine (N-acyl-PE). At this point, the N-acyl-PE molecule may function as a membrane-associated signaling or structural lipid. However, it can also be routed back into central metabolism. Glycerophosphoryl diester phosphodiesterase hydrolyzes the compound to yield 1-acyl-sn-glycerol 3-phosphate, ethanolamine, and a proton. The liberated ethanolamine is further catabolized by ethanolamine ammonia-lyase, which converts it into acetaldehyde and ammonia. Acetaldehyde is then oxidized by acetaldehyde dehydrogenase in the presence of NAD⁺ and Coenzyme A to form acetyl-CoA, a core metabolic intermediate that feeds directly into the TCA cycle or glycolysis via the acetyl-CoA.

Pathway: 2-Acyl-sn-glycero-3-phosphoethanolamine (N-C18:0) metabolism (SMP0697789)